Selenocompound metabolism in Gardnerella vaginalis
Subsystem of 2702.150 (emmamglass/Gardnerella_Pangenome), a genome-scale metabolic model of Gardnerella vaginalis. It holds 6 reactions and 15 genes.
The model file names no subsystems; reactions are grouped by the subsystem or pathway that their identifiers have in BiGG, VMH, KEGG or MetaCyc, so a group may be only a fragment of its pathway.
Gene identifiers with a prefix, such as abq:ABAZ39_06030, appear to be sequence matches in KEGG and can belong to other species.

reaction | equation | compartment | EC | gene rule | PMID
ATP:selenate adenylyltransferase | Selenate + ATP ⇌ PPi + Adenylylselenate | cytosol | 2.7.7.4 | abq:ABAZ39_06030 or pmob:HG718_01310 or pcay:FRD00_13355 or rpe:RPE_1761 or azt:TSH58p_03810 | -
Hydrogen selenide:NADP+ oxidoreductase | Selenite + 3 NADPH + 4 H+ ⇌ Selenide + 3 H2O + 3 NADP | cytosol | 1.8.1.-, 1.8.1.9 | sfu:Sfum_3874 or myv:G155_14230 or ffa:FFWV33_10370 or gva:HMPREF0424_0054 | -
CHLREDRAFT_179884 aminotransferase-like protein [SP:A8JGE3_CHLRE] | Selenocysteine + AH2 ⇌ A + L-Alanine + Selenide | cytosol | 4.4.1.16 | rvi:RVIR1_05940 or cuj:CUL131002_1183c or gva:HMPREF0424_0386 | -
methaneselenol:NADP+ oxidoreductase | Methylselenic acid + 2 NADPH + 3 H+ ⇌ Methaneselenol + 2 H2O + 2 NADP | cytosol | 1.8.1.9 | sfu:Sfum_3874 or myv:G155_14230 or ffa:FFWV33_10370 or gva:HMPREF0424_0054 | -
5-methyltetrahydropteroyltri-L-glutamate:L-selenohomocysteine Se-methyltransferase | 5-Methyltetrahydropteroyltri-L-glutamate + Selenohomocysteine ⇌ Tetrahydropteroyltri-L-glutamate + Selenomethionine | cytosol | 2.1.1.13, 2.1.1.14 | daa:AKL17_2636 or gva:HMPREF0424_0934 | -
Selenomethionine:tRNAMet ligase (AMP-forming) | Selenomethionine + ATP + 2 H+ + tRNA(Met) ⇌ Selenomethionyl-tRNA(Met) + PPi + AMP | cytosol | 6.1.1.10 | gva:HMPREF0424_1256 | -

Genes: abq:ABAZ39_06030, pmob:HG718_01310, pcay:FRD00_13355, rpe:RPE_1761, azt:TSH58p_03810, sfu:Sfum_3874, myv:G155_14230, ffa:FFWV33_10370, gva:HMPREF0424_0054, gva:HMPREF0424_1256, rvi:RVIR1_05940, cuj:CUL131002_1183c, gva:HMPREF0424_0386, daa:AKL17_2636, gva:HMPREF0424_0934